Lactobacillus plantarum strain Nizo2891 (Tjmoutinho/Lactobacillus): genome-scale metabolic model of Lactiplantibacillus plantarum
File 1590.220.xml in the GitHub repository Tjmoutinho/Lactobacillus.

The model has 1118 reactions, 1164 metabolites and 686 genes. Metabolites by compartment: cytosol 1063, extracellular 101.
The model file names no subsystems; reactions are grouped by the subsystem or pathway that their identifiers have in BiGG, VMH, KEGG or MetaCyc, so a group may be only a fragment of its pathway.

Subsystems (reactions, genes):
- Reactions with no subsystem: 282, 256
- Transport: 111, 121
- Exchange and demand reactions: 102, 0
- Purine metabolism: 46, 40
- Pyrimidine metabolism: 42, 39
- Glycolysis / Gluconeogenesis: 22, 45
- Arginine and proline metabolism: 21, 18
- Glycine, serine and threonine metabolism: 21, 31
- Fatty acid biosynthesis: 18, 6
- Cysteine and methionine metabolism: 17, 19
- Porphyrin and chlorophyll metabolism: 17, 4
- Galactose metabolism: 16, 24
- Phenylalanine, tyrosine and tryptophan biosynthesis: 16, 15
- Histidine metabolism: 15, 16
- Amino sugar and nucleotide sugar metabolism: 15, 20
- Alanine, aspartate and glutamate metabolism: 14, 19
- Pentose phosphate pathway: 14, 21
- Pentose and glucuronate interconversions: 12, 17
- Pantothenate and CoA biosynthesis: 11, 8
- One carbon pool by folate: 11, 7
- Folate biosynthesis: 10, 8
- Glycerophospholipid metabolism: 10, 12
- Terpenoid backbone biosynthesis: 9, 12
- Pyruvate metabolism: 9, 20
- Starch and sucrose metabolism: 8, 13
- Propanoate metabolism: 8, 14
- Riboflavin metabolism: 8, 6
- Thiamine metabolism: 8, 7
- Fructose and mannose metabolism: 8, 10
- Glyoxylate and dicarboxylate metabolism: 8, 7
- Nicotinate and nicotinamide metabolism: 8, 9
- Peptidoglycan biosynthesis: 7, 5
- Lysine biosynthesis: 7, 4
- Vitamin B6 metabolism: 7, 4
- Naphthalene degradation: 7, 7
- Ubiquinone and other terpenoid-quinone biosynthesis: 7, 8
- Primary bile acid biosynthesis: 6, 5
- Anthocyanin biosynthesis: 6, 1
- Glutathione metabolism: 5, 5
- Sphingolipid metabolism: 4, 3
- Ether lipid metabolism: 4, 2
- beta-Alanine metabolism: 4, 4
- Streptomycin biosynthesis: 4, 6
- Atrazine degradation: 4, 3
- Steroid biosynthesis: 4, 1
- Retinol metabolism: 4, 7
- Carbon fixation in photosynthetic organisms: 4, 6
- Glycerolipid metabolism: 4, 10
- Methane metabolism: 3, 6
- Phenylalanine metabolism: 3, 4
- Phosphonate and phosphinate metabolism: 3, 3
- Taurine and hypotaurine metabolism: 3, 6
- Geraniol degradation: 3, 1
- Lysine degradation: 3, 2
- Aminobenzoate degradation: 3, 2
- Valine, leucine and isoleucine degradation: 3, 1
- Butanoate metabolism: 3, 3
- superpathway of chorismate metabolism: 3, 2
- Drug metabolism - cytochrome P450: 3, 6
- Tryptophan metabolism: 3, 2
- D-Glutamine and D-glutamate metabolism: 3, 3
- Limonene and pinene degradation: 2, 1
- Ascorbate and aldarate metabolism: 2, 3
- Inositol phosphate metabolism: 2, 1
- Arachidonic acid metabolism: 2, 1
- Polycyclic aromatic hydrocarbon degradation: 2, 1
- Chloroalkane and chloroalkene degradation: 2, 6
- Fatty Acid Degradation: 2, 6
- D-Alanine metabolism: 2, 3
- Carotenoid biosynthesis: 2, 2
- Glycosphingolipid biosynthesis - ganglio series: 2, 2
- Benzoate degradation: 2, 1
- Zeatin biosynthesis: 2, 1
- Drug metabolism - other enzymes: 2, 2
- Tyrosine metabolism: 2, 11
- Biosynthesis of siderophore group nonribosomal peptides: 1, 1
- S-adenosyl-L-methionine cycle I: 1, 2
- superpathway of purines degradation in plants: 1, 1
- homospermidine biosynthesis: 1, 1
- (aminomethyl)phosphonate degradation: 1, 1
- Tropane, piperidine and pyridine alkaloid biosynthesis: 1, 1
- 2-deoxy-D-glucose 6-phosphate degradation: 1, 1
- pyruvate fermentation to opines: 1, 1
- L-proline biosynthesis II (from arginine): 1, 4
- poly(ribitol phosphate) wall teichoic acid biosynthesis I (B. subtilis): 1, 1
- fructan biosynthesis: 1, 2
- glycerol degradation I: 1, 6
- citrate lyase activation: 1, 1
- Clavulanic acid biosynthesis: 1, 2
- Synthesis and degradation of ketone bodies: 1, 1
- Lipoic acid metabolism: 1, 2
- succinoglycan biosynthesis: 1, 2
- Flavone and flavonol biosynthesis: 1, 3
- rubber biosynthesis: 1, 1
- Nitrogen metabolism: 1, 1
- sophoraflavanone G biosynthesis: 1, 1
- galactitol degradation: 1, 1
- glycerol degradation V: 1, 4
- heterolactic fermentation: 1, 2
- ATP biosynthesis: 1, 4
- Citrate cycle (TCA cycle): 1, 1
- Lipopolysaccharide biosynthesis: 1, 1
- superpathway of methylglyoxal degradation: 1, 2
- aerobic respiration I (cytochrome c): 1, 1
- dibenzothiophene desulfurization: 1, 3
- lactose degradation II: 1, 1
- Cyanoamino acid metabolism: 1, 1
- ophiobolin F biosynthesis: 1, 3
- Metabolism of xenobiotics by cytochrome P450: 1, 6
- L-methionine salvage from L-homocysteine: 1, 1
- L-lysine biosynthesis V: 1, 1
- Sesquiterpenoid and triterpenoid biosynthesis: 1, 1
- Styrene degradation: 1, 1
- C5-Branched dibasic acid metabolism: 1, 1
- sedoheptulose bisphosphate bypass: 1, 3
- pentose phosphate pathway (oxidative branch) I: 1, 1
- superpathway of pentose and pentitol degradation: 1, 1
- enterobacterial common antigen biosynthesis: 1, 0
- superpathway of ergosterol biosynthesis I: 1, 0
- L-isoleucine degradation I: 1, 0
- L-leucine degradation I: 1, 0

Biomass reaction GramPositiveBiomass auto biomass: 41.2914 ATP + 0.00793966 NAD + 0.00793966 NADP + 0.00793966 CoA + 0.00793966 FAD + 0.00793966 Pyridoxal phosphate + 0.00793966 S-Adenosyl-L-methionine + 0.261005 L-Glutamate + 0.00793966 Heme + 0.00793966 Mn2+ + 0.409331 Glycine + 0.00793966 Zn2+ + 0.267561 L-Alanine + 0.0424026 GTP + 0.323695 L-Lysine + 0.148326 L-Aspartate + 0.00793966 GSH + 0.00793966 Sulfate + 0.193398 L-Arginine + 0.0261242 CTP + 0.261005 L-Glutamine + 0.216753 L-Serine + 0.00793966 TPP + 0.00793966 Cu2+ + 0.113498 L-Methionine + 0.0282247 UTP + 0.00793966 Ca2+ + 0.0544956 L-Tryptophan + 0.176189 L-Phenylalanine + 41.257 H+ + 0.11104 L-Tyrosine + 0.056954 L-Cysteine + 0.00793966 Tetrahydrofolate + 0.00793966 Cl- + 0.34746 L-Leucine + 0.0150151 dATP + 0.00793966 Putrescine + 0.0819482 L-Histidine + 0.161028 L-Proline + 0.148326 L-Asparagine + 0.00793966 Co2+ + 0.307716 L-Valine + 0.186842 L-Threonine + 0.00793966 Calomide + 0.00793966 10-Formyltetrahydrofolate + 0.00793966 K+ + 0.00793966 Riboflavin + 0.0118599 dGTP + 0.00793966 Mg + 0.00793966 Spermidine + 0.270429 L-Isoleucine + 0.00793966 5-Methyltetrahydrofolate + 0.0118599 dCTP + 0.0150151 TTP + 0.00793966 Siroheme + 0.00180606 Bactoprenyl diphosphate + 0.00793966 Fe2+ + 0.00793966 fe3 + 0.00180606 tcam + 0.00793966 ACP + 0.00793966 2-Demethylmenaquinone 8 + 0.00793966 Menaquinone 8 + 0.00858713 phosphatidylethanolamine dioctadecanoyl + 0.00858713 Phosphatidylglycerol dioctadecanoyl + 0.00793966 Ubiquinone-8 + 0.00180606 Peptidoglycan polymer (n subunits) + 0.00180606 glycerol teichoic acid (n=45), linked, unsubstituted + 0.00180606 glycerol teichoic acid (n=45), linked, D-ala substituted + 0.00180606 glycerol teichoic acid (n=45), linked, glucose substituted + 0.00858713 Diisoheptadecanoylphosphatidylethanolamine + 0.00858713 Dianteisoheptadecanoylphosphatidylethanolamine + 0.00858713 Diisoheptadecanoylphosphatidylglycerol + 0.00858713 Dianteisoheptadecanoylphosphatidylglycerol + 0.00180606 Stearoyllipoteichoic acid (n=24), linked, unsubstituted + 0.00180606 Isoheptadecanoyllipoteichoic acid (n=24), linked, unsubstituted + 0.00180606 Anteisoheptadecanoyllipoteichoic acid (n=24), linked, unsubstituted + 0.00180606 Stearoyllipoteichoic acid (n=24), linked, glucose substituted + 0.00180606 Isoheptadecanoyllipoteichoic acid (n=24), linked, glucose substituted + 0.00180606 Anteisoheptadecanoyllipoteichoic acid (n=24), linked, glucose substituted + 0.00180606 Stearoyllipoteichoic acid (n=24), linked, N-acetyl-D-glucosamine + 0.00180606 Isoheptadecanoyllipoteichoic acid (n=24), linked, N-acetyl-D-glucosamine + 0.00180606 Anteisoheptadecanoyllipoteichoic acid (n=24), linked, N-acetyl-D-glucosamine + 0.00180606 Stearoyllipoteichoic acid (n=24), linked, D-alanine substituted + 0.00180606 Isoheptadecanoyllipoteichoic acid (n=24), linked, D-alanine substituted + 0.00180606 Anteisoheptadecanoyllipoteichoic acid (n=24), linked, D-alanine substituted + 0.00858713 Stearoylcardiolipin (B. subtilis) + 0.00858713 Isoheptadecanoylcardiolipin (B. subtilis) + 0.00858713 Anteisoheptadecanoylcardiolipin (B. subtilis) + Protein biosynthesis + DNA replication + RNA transcription => 45.354 H2O + 41.257 ADP + 41.2491 Phosphate + 0.184896 PPi + 0.00793966 Dimethylbenzimidazole + 0.00793966 Cobinamide + Biomass + 0.00793966 apo-ACP + 0.00722423 Peptidoglycan polymer (n-1 subunits)